Biosynthesis of cofactors - Sphingomonas sp. FARSPH
KEGG pathway sphf01240
Organism: Sphingomonas sp. FARSPH (Prokaryotes > Bacteria > Alphaproteobacteria > Sphingomonas)
Projected from a reference pathway through KEGG orthologs, so not all of it need apply to this organism.
Class: Pathway map

Tetrahydrofolate biosynthesis, GTP => THF (module M00126, complete in this genome)
1. GTP => Formamidopyrimidine nucleoside triphosphate. GTP + H2O <=> Formamidopyrimidine nucleoside triphosphate (R00428, EC 3.5.4.16). Catalysed by GTP cyclohydrolase IA: folE (DM480_01425).
2. Formamidopyrimidine nucleoside triphosphate => 2,5-Diaminopyrimidine nucleoside triphosphate. Formamidopyrimidine nucleoside triphosphate + H2O <=> 2,5-Diaminopyrimidine nucleoside triphosphate + Formate (R05046, EC 3.5.4.16). Catalysed by GTP cyclohydrolase IA: folE.
3. 2,5-Diaminopyrimidine nucleoside triphosphate <=> 2,5-Diamino-6-(5'-triphosphoryl-3',4'-trihydroxy-2'-oxopentyl)-amino-4-oxopyrimidine (R05048, EC 3.5.4.16). Catalysed by GTP cyclohydrolase IA: folE.
4. 2,5-Diamino-6-(5'-triphosphoryl-3',4'-trihydroxy-2'-oxopentyl)-amino-4-oxopyrimidine => 7,8-Dihydroneopterin 3'-triphosphate. 7,8-Dihydroneopterin 3'-triphosphate + H2O <=> 2,5-Diamino-6-(5'-triphosphoryl-3',4'-trihydroxy-2'-oxopentyl)-amino-4-oxopyrimidine (R04639, EC 3.5.4.16). Catalysed by GTP cyclohydrolase IA: folE.
5. 7,8-Dihydroneopterin 3'-triphosphate => Dihydroneopterin phosphate. Reaction R04638. No gene is listed for this step.
6. Dihydroneopterin phosphate => 7,8-Dihydroneopterin. Reaction R04621. No gene is listed for this step.
- Alternative to steps 5-6: 7,8-Dihydroneopterin 3'-triphosphate => 7,8-Dihydroneopterin. 7,8-Dihydroneopterin 3'-triphosphate + 3 H2O <=> 7,8-Dihydroneopterin + 3 Orthophosphate (R04620, EC 3.1.3.1). Catalysed by alkaline phosphatase D: DM480_00505, DM480_05760.
7. 7,8-Dihydroneopterin => 6-(Hydroxymethyl)-7,8-dihydropterin. 7,8-Dihydroneopterin <=> Glycolaldehyde + 6-(Hydroxymethyl)-7,8-dihydropterin (R03504, EC 4.1.2.25). Catalysed by 7,8-dihydroneopterin aldolase/epimerase/oxygenase: DM480_01415, DM480_13110.
8. 6-(Hydroxymethyl)-7,8-dihydropterin => 6-Hydroxymethyl-7,8-dihydropterin diphosphate. ATP + 6-(Hydroxymethyl)-7,8-dihydropterin <=> AMP + 6-Hydroxymethyl-7,8-dihydropterin diphosphate (R03503, EC 2.7.6.3). Catalysed by 2-amino-4-hydroxy-6-hydroxymethyldihydropteridine diphosphokinase: folK (DM480_07805).
9. From the product of step 7: 6-(Hydroxymethyl)-7,8-dihydropterin => Dihydropteroate. 6-(Hydroxymethyl)-7,8-dihydropterin + 4-Aminobenzoate <=> Dihydropteroate + H2O (R03066, EC 2.5.1.15). Catalysed by dihydropteroate synthase: folP (DM480_07925).
10. From the product of step 8: 6-Hydroxymethyl-7,8-dihydropterin diphosphate => Dihydropteroate. 6-Hydroxymethyl-7,8-dihydropterin diphosphate + 4-Aminobenzoate <=> Diphosphate + Dihydropteroate (R03067, EC 2.5.1.15). Catalysed by dihydropteroate synthase: folP.
11. Dihydropteroate => Dihydrofolate. ATP + Dihydropteroate + L-Glutamate <=> ADP + Orthophosphate + Dihydrofolate (R02237, EC 6.3.2.12, 6.3.2.17). Catalysed by dihydrofolate synthase / folylpolyglutamate synthase: DM480_15340.
12. Dihydrofolate <=> Tetrahydrofolate. Tetrahydrofolate + NAD+ <=> Dihydrofolate + NADH + H+ (R00936, EC 1.5.1.3). Catalysed by dihydrofolate reductase: DM480_09735. Alternatively: Tetrahydrofolate + NADP+ <=> Dihydrofolate + NADPH + H+ (R00939, EC 1.5.1.3). Catalysed by dihydrofolate reductase: DM480_09735.

Pyrimidine ribonucleotide biosynthesis, UMP => UDP/UTP,CDP/CTP (module M00052, complete in this genome)
1. UMP <=> UDP. ATP + UMP <=> ADP + UDP (R00158, EC 2.7.4.22). Catalysed by uridylate kinase: DM480_13765.
2. UDP <=> UTP. ATP + UDP <=> ADP + UTP (R00156, EC 2.7.4.6). Catalysed by nucleoside-diphosphate kinase: DM480_14740.
3. UTP => CTP. ATP + UTP + Ammonia <=> ADP + Orthophosphate + CTP (R00571, EC 6.3.4.2). Catalysed by CTP synthase: DM480_15115. Alternatively: ATP + UTP + L-Glutamine + H2O <=> ADP + Orthophosphate + CTP + L-Glutamate (R00573, EC 6.3.4.2). Catalysed by CTP synthase: DM480_15115.
4. CTP <=> CDP. ATP + CDP <=> ADP + CTP (R00570, EC 2.7.4.6). Catalysed by nucleoside-diphosphate kinase: DM480_14740.

NAD biosynthesis, aspartate => quinolinate => NAD (module M00115, complete in this genome)
1. L-Aspartate => Iminoaspartate. L-Aspartate + Oxygen <=> Iminoaspartate + Hydrogen peroxide (R00481, EC 1.4.3.16). Catalysed by L-aspartate oxidase: DM480_06520.
2. Iminoaspartate => Quinolinate. Quinolinate + 2 H2O + Orthophosphate <=> Iminoaspartate + Glycerone phosphate (R04292, EC 2.5.1.72). Catalysed by quinolinate synthase: DM480_11730.
3. Quinolinate => Nicotinate D-ribonucleotide. Nicotinate D-ribonucleotide + Diphosphate + CO2 <=> Quinolinate + 5-Phospho-alpha-D-ribose 1-diphosphate (R03348, EC 2.4.2.19). Catalysed by nicotinate-nucleotide pyrophosphorylase (carboxylating): nadC (DM480_11735).
4. Nicotinate D-ribonucleotide => Deamino-NAD+. ATP + Nicotinate D-ribonucleotide <=> Diphosphate + Deamino-NAD+ (R03005, EC 2.7.7.18). Catalysed by nicotinate-nucleotide adenylyltransferase: DM480_04410.
5. Deamino-NAD+ => NAD+. ATP + Deamino-NAD+ + L-Glutamine + H2O <=> AMP + Diphosphate + NAD+ + L-Glutamate (R00257, EC 6.3.5.1). Catalysed by NAD+ synthase (glutamine-hydrolysing): DM480_13000.

Coenzyme A biosynthesis, pantothenate => CoA (module M00120, complete in this genome)
1. Pantothenate => D-4'-Phosphopantothenate. ATP + Pantothenate <=> ADP + D-4'-Phosphopantothenate (R03018, EC 2.7.1.33). Catalysed by type III pantothenate kinase: DM480_15675.
2. D-4'-Phosphopantothenate => (R)-4'-Phosphopantothenoyl-L-cysteine. CTP + D-4'-Phosphopantothenate + L-Cysteine <=> CMP + Diphosphate + (R)-4'-Phosphopantothenoyl-L-cysteine (R04231, EC 6.3.2.5). Catalysed by phosphopantothenoylcysteine decarboxylase / phosphopantothenate---cysteine ligase: coaBC (DM480_01575).
3. (R)-4'-Phosphopantothenoyl-L-cysteine => Pantetheine 4'-phosphate. (R)-4'-Phosphopantothenoyl-L-cysteine <=> Pantetheine 4'-phosphate + CO2 (R03269, EC 4.1.1.36). Catalysed by phosphopantothenoylcysteine decarboxylase / phosphopantothenate---cysteine ligase: coaBC.
4. Pantetheine 4'-phosphate => Dephospho-CoA. ATP + Pantetheine 4'-phosphate <=> Diphosphate + Dephospho-CoA (R03035, EC 2.7.7.3). Catalysed by pantetheine-phosphate adenylyltransferase: DM480_09075.
5. Dephospho-CoA => CoA. ATP + Dephospho-CoA <=> ADP + CoA (R00130, EC 2.7.1.24). Catalysed by dephospho-CoA kinase: DM480_06840.

Biotin biosynthesis, pimeloyl-ACP/CoA => biotin (module M00123, complete in this genome)
1. Pimeloyl-[acyl-carrier protein] => 8-Amino-7-oxononanoate. Pimeloyl-[acyl-carrier protein] + L-Alanine <=> 8-Amino-7-oxononanoate + Acyl-carrier protein + CO2 (R10124, EC 2.3.1.47). Catalysed by 8-amino-7-oxononanoate synthase: DM480_09505.
2. New starting compound: Pimeloyl-CoA => 8-Amino-7-oxononanoate. Pimeloyl-CoA + L-Alanine <=> 8-Amino-7-oxononanoate + CoA + CO2 (R03210, EC 2.3.1.47). Catalysed by 8-amino-7-oxononanoate synthase: DM480_09505.
3. 8-Amino-7-oxononanoate => 7,8-Diaminononanoate. S-Adenosyl-L-methionine + 8-Amino-7-oxononanoate <=> S-Adenosyl-4-methylthio-2-oxobutanoate + 7,8-Diaminononanoate (R03231, EC 2.6.1.62). Catalysed by adenosylmethionine---8-amino-7-oxononanoate aminotransferase: DM480_09515.
4. 7,8-Diaminononanoate => Dethiobiotin. ATP + 7,8-Diaminononanoate + CO2 <=> ADP + Orthophosphate + Dethiobiotin (R03182, EC 6.3.3.3). Catalysed by dethiobiotin synthetase: DM480_09510.
5. Dethiobiotin => Biotin. Dethiobiotin + Sulfur donor + 2 S-Adenosyl-L-methionine + 2 e- + 2 H+ <=> Biotin + 2 L-Methionine + 2 5'-Deoxyadenosine (R01078, EC 2.8.1.6). Catalysed by biotin synthase: bioB (DM480_02205).

Molybdenum cofactor biosynthesis, GTP => molybdenum cofactor (module M00880, complete in this genome)
1. GTP => (8S)-3',8-Cyclo-7,8-dihydroguanosine 5'-triphosphate. GTP + S-Adenosyl-L-methionine + Reduced acceptor <=> (8S)-3',8-Cyclo-7,8-dihydroguanosine 5'-triphosphate + 5'-Deoxyadenosine + L-Methionine + Acceptor (R09394, EC 4.1.99.22). Catalysed by GTP 3',8-cyclase: moaA (DM480_12420).
2. (8S)-3',8-Cyclo-7,8-dihydroguanosine 5'-triphosphate => Precursor Z. (8S)-3',8-Cyclo-7,8-dihydroguanosine 5'-triphosphate + H2O <=> Precursor Z + Diphosphate (R11372, EC 4.6.1.17). Catalysed by cyclic pyranopterin monophosphate synthase: moaC (DM480_15605).
3. Precursor Z => Molybdopterin. Precursor Z + 2 Thiocarboxy-[sulfur-carrier protein] <=> Molybdopterin + 2 Sulfur-carrier protein (R09395, EC 2.8.1.12). Catalysed by molybdopterin synthase catalytic subunit: DM480_10650.
4. Molybdopterin => Adenylated molybdopterin. ATP + Molybdopterin <=> Diphosphate + Adenylated molybdopterin (R09726, EC 2.7.7.75). Catalysed by molybdopterin adenylyltransferase: moaB (DM480_15070).
5. Adenylated molybdopterin => Molybdoenzyme molybdenum cofactor. Adenylated molybdopterin + Molybdate <=> Molybdoenzyme molybdenum cofactor + AMP + H2O (R09735, EC 2.10.1.1). Catalysed by molybdopterin molybdotransferase: DM480_15610.

Adenine ribonucleotide biosynthesis, IMP => ADP,ATP (module M00049, complete in this genome)
1. IMP => N6-(1,2-Dicarboxyethyl)-AMP. GTP + IMP + L-Aspartate <=> GDP + Orthophosphate + N6-(1,2-Dicarboxyethyl)-AMP (R01135, EC 6.3.4.4). Catalysed by adenylosuccinate synthase: DM480_09265.
2. N6-(1,2-Dicarboxyethyl)-AMP => AMP. N6-(1,2-Dicarboxyethyl)-AMP <=> Fumarate + AMP (R01083, EC 4.3.2.2). Catalysed by adenylosuccinate lyase: DM480_03485.
3. AMP => ADP. ATP + AMP <=> 2 ADP (R00127, EC 2.7.4.3). Catalysed by adenylate kinase: DM480_01885.
4. ADP => ATP. ATP + NDP <=> ADP + Nucleoside triphosphate (R00331, EC 2.7.4.6). Catalysed by nucleoside-diphosphate kinase: DM480_14740.

Glutathione biosynthesis, glutamate => glutathione (module M00118, complete in this genome)
1. L-Glutamate => gamma-L-Glutamyl-L-cysteine. ATP + L-Glutamate + L-Cysteine <=> ADP + Orthophosphate + gamma-L-Glutamyl-L-cysteine (R00894, EC 6.3.2.2). Catalysed by glutamate---cysteine ligase: DM480_11335.
2. gamma-L-Glutamyl-L-cysteine => Glutathione. ATP + gamma-L-Glutamyl-L-cysteine + Glycine <=> ADP + Orthophosphate + Glutathione (R00497, EC 6.3.2.3). Catalysed by glutathione synthase: DM480_03705.

Lipoic acid biosynthesis, plants and bacteria, octanoyl-ACP => dihydrolipoyl-E2/H (module M00881, complete in this genome)
1. Octanoyl-[acp] => [Lipoyl-carrier protein E2]-N6-octanoyl-L-lysine. Reaction R12427. No gene is listed for this step.
2. [Lipoyl-carrier protein E2]-N6-octanoyl-L-lysine => Enzyme N6-(dihydrolipoyl)lysine. [Lipoyl-carrier protein E2]-N6-octanoyl-L-lysine + [Fe-S] cluster scaffold protein carrying a [4Fe-4S]2+ cluster + 2 S-Adenosyl-L-methionine + 2 Reduced [2Fe-2S] ferredoxin + 8 H+ <=> Enzyme N6-(dihydrolipoyl)lysine + [Fe-S] cluster scaffold protein + 2 Hydrogen sulfide + 4 Fe2+ + 2 L-Methionine + 2 5'-Deoxyadenosine + 2 Oxidized [2Fe-2S] ferredoxin (R12423, EC 2.8.1.8). Catalysed by lipoyl synthase: lipA (DM480_14615).
3. From the substrate of step 1: Octanoyl-[acp] => [Glycine cleavage system H]-N6-octanoyl-L-lysine. Reaction R12428. No gene is listed for this step.
4. [Glycine cleavage system H]-N6-octanoyl-L-lysine => Dihydrolipoylprotein. [Glycine cleavage system H]-N6-octanoyl-L-lysine + [Fe-S] cluster scaffold protein carrying a [4Fe-4S]2+ cluster + 2 S-Adenosyl-L-methionine + 2 Reduced [2Fe-2S] ferredoxin + 8 H+ <=> Dihydrolipoylprotein + [Fe-S] cluster scaffold protein + 2 Hydrogen sulfide + 4 Fe2+ + 2 L-Methionine + 2 5'-Deoxyadenosine + 2 Oxidized [2Fe-2S] ferredoxin (R12424, EC 2.8.1.8). Catalysed by lipoyl synthase: lipA.

Heme biosynthesis, plants and bacteria, glutamate => heme (module M00121, partly present)
1. L-Glutamate => L-Glutamyl-tRNA(Glu). tRNA(Glu) + L-Glutamate + ATP <=> L-Glutamyl-tRNA(Glu) + Diphosphate + AMP (R05578, EC 6.1.1.17). Catalysed by glutamyl-tRNA synthetase: DM480_06215, DM480_15625.
2. L-Glutamyl-tRNA(Glu) => (S)-4-Amino-5-oxopentanoate. Reaction R04109. No gene is listed for this step.
3. (S)-4-Amino-5-oxopentanoate => 5-Aminolevulinate. 5-Aminolevulinate <=> (S)-4-Amino-5-oxopentanoate (R02272, EC 5.4.3.8). Catalysed by glutamate-1-semialdehyde 2,1-aminomutase: DM480_12535.
4. 5-Aminolevulinate => Porphobilinogen. 2 5-Aminolevulinate <=> Porphobilinogen + 2 H2O (R00036, EC 4.2.1.24). Catalysed by porphobilinogen synthase: DM480_13840.
5. Porphobilinogen => Hydroxymethylbilane. 4 Porphobilinogen + H2O <=> Hydroxymethylbilane + 4 Ammonia (R00084, EC 2.5.1.61). Catalysed by hydroxymethylbilane synthase: DM480_06645.
6. Hydroxymethylbilane => Uroporphyrinogen III. Hydroxymethylbilane <=> Uroporphyrinogen III + H2O (R03165, EC 4.2.1.75). Catalysed by uroporphyrinogen-III synthase: DM480_06640.
7. Uroporphyrinogen III => Coproporphyrinogen III. Uroporphyrinogen III <=> Coproporphyrinogen III + 4 CO2 (R03197, EC 4.1.1.37). Catalysed by uroporphyrinogen decarboxylase: DM480_06860.
8. Coproporphyrinogen III => Protoporphyrinogen IX. Coproporphyrinogen III + Oxygen <=> Protoporphyrinogen IX + 2 CO2 + 2 H2O (R03220, EC 1.3.3.3). Catalysed by coproporphyrinogen III oxidase: DM480_03990. Alternatively: Coproporphyrinogen III + 2 S-Adenosyl-L-methionine <=> Protoporphyrinogen IX + 2 CO2 + 2 L-Methionine + 2 5'-Deoxyadenosine (R06895, EC 1.3.98.3). Catalysed by oxygen-independent coproporphyrinogen III oxidase: hemN (DM480_16050).
9. Protoporphyrinogen IX => Protoporphyrin. Protoporphyrinogen IX + 3 Acceptor <=> Protoporphyrin + 3 Reduced acceptor (R12605, EC 1.3.99.-). Catalysed by protoporphyrinogen IX oxidase: DM480_06865.
10. Protoporphyrin => Heme. Protoporphyrin + Fe2+ <=> Heme + 2 H+ (R00310, EC 4.98.1.1). Catalysed by protoporphyrin/coproporphyrin ferrochelatase: DM480_08395.

Riboflavin biosynthesis, plants and bacteria, GTP => riboflavin/FMN/FAD (module M00125, partly present)
1. GTP => 2,5-Diamino-6-(5-phospho-D-ribosylamino)pyrimidin-4(3H)-one. GTP + 4 H2O <=> Formate + 2,5-Diamino-6-(5-phospho-D-ribosylamino)pyrimidin-4(3H)-one + 2 Orthophosphate (R00425, EC 3.5.4.25). Catalysed by GTP cyclohydrolase II: ribA (DM480_06800); 3,4-dihydroxy 2-butanone 4-phosphate synthase / GTP cyclohydrolase II: ribB (DM480_06245).
2. 2,5-Diamino-6-(5-phospho-D-ribosylamino)pyrimidin-4(3H)-one => 5-Amino-6-(5'-phosphoribosylamino)uracil. 2,5-Diamino-6-(5-phospho-D-ribosylamino)pyrimidin-4(3H)-one + H2O <=> 5-Amino-6-(5'-phosphoribosylamino)uracil + Ammonia (R03459, EC 3.5.4.26). Catalysed by diaminohydroxyphosphoribosylaminopyrimidine deaminase / 5-amino-6-(5-phosphoribosylamino)uracil reductase: ribD (DM480_06235).
3. 5-Amino-6-(5'-phosphoribosylamino)uracil => 5-Amino-6-(5'-phospho-D-ribitylamino)uracil. 5-Amino-6-(5'-phospho-D-ribitylamino)uracil + NADP+ <=> 5-Amino-6-(5'-phosphoribosylamino)uracil + NADPH + H+ (R03458, EC 1.1.1.193). Catalysed by diaminohydroxyphosphoribosylaminopyrimidine deaminase / 5-amino-6-(5-phosphoribosylamino)uracil reductase: ribD.
4. 5-Amino-6-(5'-phospho-D-ribitylamino)uracil => 5-Amino-6-(1-D-ribitylamino)uracil. Reaction R07280. No gene is listed for this step.
5. New starting compound: D-Ribulose 5-phosphate => L-3,4-Dihydroxybutan-2-one 4-phosphate. D-Ribulose 5-phosphate <=> L-3,4-Dihydroxybutan-2-one 4-phosphate + Formate (R07281, EC 4.1.99.12). Catalysed by 3,4-dihydroxy 2-butanone 4-phosphate synthase / GTP cyclohydrolase II: ribB.
6. 5-Amino-6-(1-D-ribitylamino)uracil + L-3,4-Dihydroxybutan-2-one 4-phosphate => 6,7-Dimethyl-8-(D-ribityl)lumazine. 5-Amino-6-(1-D-ribitylamino)uracil + L-3,4-Dihydroxybutan-2-one 4-phosphate <=> 6,7-Dimethyl-8-(D-ribityl)lumazine + 2 H2O + Orthophosphate (R04457, EC 2.5.1.78). Catalysed by 6,7-dimethyl-8-ribityllumazine synthase: DM480_06250.
7. 6,7-Dimethyl-8-(D-ribityl)lumazine => Riboflavin. 2 6,7-Dimethyl-8-(D-ribityl)lumazine <=> Riboflavin + 5-Amino-6-(1-D-ribitylamino)uracil (R00066, EC 2.5.1.9). Catalysed by riboflavin synthase: DM480_06240.
8. Riboflavin => FMN. ATP + Riboflavin <=> ADP + FMN (R00549, EC 2.7.1.26). Catalysed by riboflavin kinase / FMN adenylyltransferase: DM480_09740.
9. FMN => FAD. ATP + FMN <=> Diphosphate + FAD (R00161, EC 2.7.7.2). Catalysed by riboflavin kinase / FMN adenylyltransferase: DM480_09740.

Pimeloyl-ACP biosynthesis, BioC-BioH pathway, malonyl-ACP => pimeloyl-ACP (module M00572, partly present)
1. Malonyl-[acyl-carrier protein] => Malonyl-[acp] methyl ester. Reaction R09543. No gene is listed for this step.
2. Malonyl-[acp] methyl ester => 3-Ketoglutaryl-[acp] methyl ester. Malonyl-[acp] methyl ester + Malonyl-[acyl-carrier protein] <=> 3-Ketoglutaryl-[acp] methyl ester + CO2 + Acyl-carrier protein (R10115, EC 2.3.1.179). Catalysed by 3-oxoacyl-[acyl-carrier-protein] synthase II: fabF (DM480_15175).
3. 3-Ketoglutaryl-[acp] methyl ester => 3-Hydroxyglutaryl-[acp] methyl ester. 3-Ketoglutaryl-[acp] methyl ester + NADPH + H+ <=> 3-Hydroxyglutaryl-[acp] methyl ester + NADP+ (R10116, EC 1.1.1.100). Catalysed by 3-oxoacyl-[acyl-carrier protein] reductase: DM480_00335, DM480_11155, fabG (DM480_15185).
4. 3-Hydroxyglutaryl-[acp] methyl ester => Enoylglutaryl-[acp] methyl ester. 3-Hydroxyglutaryl-[acp] methyl ester <=> Enoylglutaryl-[acp] methyl ester + H2O (R10117, EC 4.2.1.59). Catalysed by 3-hydroxyacyl-[acyl-carrier-protein] dehydratase: fabZ (DM480_13805).
5. Enoylglutaryl-[acp] methyl ester => Glutaryl-[acp] methyl ester. Enoylglutaryl-[acp] methyl ester + NADPH + H+ <=> Glutaryl-[acp] methyl ester + NADP+ (R10118, EC 1.3.1.10). Catalysed by enoyl-[acyl-carrier protein] reductase I: DM480_09285.
6. Glutaryl-[acp] methyl ester => 3-Ketopimeloyl-[acp] methyl ester. Glutaryl-[acp] methyl ester + Malonyl-[acyl-carrier protein] <=> 3-Ketopimeloyl-[acp] methyl ester + CO2 + Acyl-carrier protein (R10119, EC 2.3.1.179). Catalysed by 3-oxoacyl-[acyl-carrier-protein] synthase II: fabF.
7. 3-Ketopimeloyl-[acp] methyl ester => 3-Hydroxypimeloyl-[acp] methyl ester. 3-Ketopimeloyl-[acp] methyl ester + NADPH + H+ <=> 3-Hydroxypimeloyl-[acp] methyl ester + NADP+ (R10120, EC 1.1.1.100). Catalysed by 3-oxoacyl-[acyl-carrier protein] reductase: DM480_00335, DM480_11155, fabG.
8. 3-Hydroxypimeloyl-[acp] methyl ester => Enoylpimeloyl-[acp] methyl ester. 3-Hydroxypimeloyl-[acp] methyl ester <=> Enoylpimeloyl-[acp] methyl ester + H2O (R10121, EC 4.2.1.59). Catalysed by 3-hydroxyacyl-[acyl-carrier-protein] dehydratase: fabZ.
9. Enoylpimeloyl-[acp] methyl ester => Pimeloyl-[acyl-carrier protein] methyl ester. Enoylpimeloyl-[acp] methyl ester + NADPH + H+ <=> Pimeloyl-[acyl-carrier protein] methyl ester + NADP+ (R10122, EC 1.3.1.10). Catalysed by enoyl-[acyl-carrier protein] reductase I: DM480_09285.
10. Pimeloyl-[acyl-carrier protein] methyl ester => Pimeloyl-[acyl-carrier protein]. Reaction R09725. No gene is listed for this step.

Siroheme biosynthesis, glutamyl-tRNA => siroheme (module M00846, partly present)
1. L-Glutamyl-tRNA(Glu) => (S)-4-Amino-5-oxopentanoate. Reaction R04109. No gene is listed for this step.
2. (S)-4-Amino-5-oxopentanoate => 5-Aminolevulinate. Reaction R02272 (DM480_12535), as in step 3 of module M00121.
3. 5-Aminolevulinate => Porphobilinogen. Reaction R00036 (DM480_13840), as in step 4 of module M00121.
4. Porphobilinogen => Hydroxymethylbilane. Reaction R00084 (DM480_06645), as in step 5 of module M00121.
5. Hydroxymethylbilane => Uroporphyrinogen III. Reaction R03165 (DM480_06640), as in step 6 of module M00121.
6. Uroporphyrinogen III => Precorrin 2. 2 S-Adenosyl-L-methionine + Uroporphyrinogen III <=> 2 S-Adenosyl-L-homocysteine + Precorrin 2 (R03194, EC 2.1.1.107). Catalysed by uroporphyrin-III C-methyltransferase / precorrin-2 dehydrogenase / sirohydrochlorin ferrochelatase: DM480_07090; uroporphyrin-III C-methyltransferase: cobA (DM480_13205), cobA (DM480_16840).
7. Precorrin 2 => Sirohydrochlorin. Precorrin 2 + NAD+ <=> Sirohydrochlorin + NADH + H+ (R03947, EC 1.3.1.76). Catalysed by uroporphyrin-III C-methyltransferase / precorrin-2 dehydrogenase / sirohydrochlorin ferrochelatase: DM480_07090.
8. Sirohydrochlorin => Siroheme. Siroheme + 2 H+ <=> Fe2+ + Sirohydrochlorin (R02864, EC 4.99.1.4). Catalysed by uroporphyrin-III C-methyltransferase / precorrin-2 dehydrogenase / sirohydrochlorin ferrochelatase: DM480_07090.

De novo pyrimidine biosynthesis, glutamine (+ PRPP) => UMP (module M00051, partly present)
1. L-Glutamine => Carbamoyl phosphate. 2 ATP + L-Glutamine + HCO3- + H2O <=> 2 ADP + Orthophosphate + L-Glutamate + Carbamoyl phosphate (R00575, EC 6.3.5.5). Catalysed by carbamoyl-phosphate synthase large subunit: DM480_00560; carbamoyl-phosphate synthase small subunit: DM480_00565.
2. Carbamoyl phosphate => N-Carbamoyl-L-aspartate. Carbamoyl phosphate + L-Aspartate <=> Orthophosphate + N-Carbamoyl-L-aspartate (R01397, EC 2.1.3.2). Catalysed by aspartate carbamoyltransferase catalytic subunit: pyrB (DM480_01335).
3. N-Carbamoyl-L-aspartate => (S)-Dihydroorotate. (S)-Dihydroorotate + H2O <=> N-Carbamoyl-L-aspartate (R01993, EC 3.5.2.3). Catalysed by dihydroorotase: DM480_01340, DM480_08165.
4. (S)-Dihydroorotate => Orotate. (S)-Dihydroorotate + Quinone <=> Orotate + Hydroquinone (R01868, EC 1.3.5.2). Catalysed by dihydroorotate dehydrogenase: DM480_10900.
5. Orotate + 5-Phospho-alpha-D-ribose 1-diphosphate => Orotidine 5'-phosphate. Orotidine 5'-phosphate + Diphosphate <=> Orotate + 5-Phospho-alpha-D-ribose 1-diphosphate (R01870, EC 2.4.2.10). Catalysed by orotate phosphoribosyltransferase: DM480_05250.
6. Orotidine 5'-phosphate => UMP. Orotidine 5'-phosphate <=> UMP + CO2 (R00965, EC 4.1.1.23). Catalysed by orotidine-5'-phosphate decarboxylase: DM480_15305.

Ubiquinone biosynthesis, prokaryotes, chorismate (+ polyprenyl-PP) => ubiquinol (module M00117, partly present)
1. Chorismate <=> 4-Hydroxybenzoate. Reaction R01302. No gene is listed for this step.
2. 4-Hydroxybenzoate + all-trans-Polyprenyl diphosphate => 4-Hydroxy-3-polyprenylbenzoate. all-trans-Polyprenyl diphosphate + 4-Hydroxybenzoate <=> 4-Hydroxy-3-polyprenylbenzoate + Diphosphate (R05000, EC 2.5.1.39). Catalysed by 4-hydroxybenzoate polyprenyltransferase: DM480_11345.
3. 4-Hydroxy-3-polyprenylbenzoate => 2-Polyprenylphenol. Reaction R04985. No gene is listed for this step.
4. 2-Polyprenylphenol => 2-Polyprenyl-6-hydroxyphenol. Reaction R08768. No gene is listed for this step.
5. 2-Polyprenyl-6-hydroxyphenol => 2-Polyprenyl-6-methoxyphenol. 2-Polyprenyl-6-hydroxyphenol + S-Adenosyl-L-methionine <=> 2-Polyprenyl-6-methoxyphenol + S-Adenosyl-L-homocysteine (R08769, EC 2.1.1.222). Catalysed by 2-polyprenyl-6-hydroxyphenyl methylase / 3-demethylubiquinone-9 3-methyltransferase: DM480_05185.
6. 2-Polyprenyl-6-methoxyphenol => 2-Methoxy-6-all-trans-polyprenyl-1,4-benzoquinol. 2-Polyprenyl-6-methoxyphenol + Oxygen <=> 2-Methoxy-6-all-trans-polyprenyl-1,4-benzoquinol + H2O (R12658, EC 1.14.13.-). Catalysed by 2-octaprenyl-6-methoxyphenol hydroxylase: DM480_06770.
7. 2-Methoxy-6-all-trans-polyprenyl-1,4-benzoquinol => 5-Methoxy-2-methyl-3-(all-trans-polyprenyl)benzene-1,4-diol. S-Adenosyl-L-methionine + 2-Methoxy-6-all-trans-polyprenyl-1,4-benzoquinol <=> S-Adenosyl-L-homocysteine + 5-Methoxy-2-methyl-3-(all-trans-polyprenyl)benzene-1,4-diol (R09737, EC 2.1.1.201). Catalysed by demethylmenaquinone methyltransferase / 2-methoxy-6-polyprenyl-1,4-benzoquinol methylase: ubiE (DM480_01560).
8. 5-Methoxy-2-methyl-3-(all-trans-polyprenyl)benzene-1,4-diol => 3-Demethylubiquinol. 5-Methoxy-2-methyl-3-(all-trans-polyprenyl)benzene-1,4-diol + Reduced acceptor + Oxygen <=> 3-Demethylubiquinol + Acceptor + H2O (R12067, EC 1.14.99.60). Catalysed by 3-demethoxyubiquinol 3-hydroxylase: DM480_04380.
9. 3-Demethylubiquinol => Ubiquinol. S-Adenosyl-L-methionine + 3-Demethylubiquinol <=> S-Adenosyl-L-homocysteine + Ubiquinol (R12657, EC 2.1.1.64). Catalysed by 2-polyprenyl-6-hydroxyphenyl methylase / 3-demethylubiquinone-9 3-methyltransferase: DM480_05185.

Thiamine biosynthesis, prokaryotes, AIR (+ DXP/tyrosine) => TMP/TPP (module M00127, partly present)
1. Sulfur-carrier protein => Adenylyl-[sulfur-carrier protein]. Reaction R07459. No gene is listed for this step.
2. Adenylyl-[sulfur-carrier protein] => Thiocarboxy-[sulfur-carrier protein]. Reaction R07461. No gene is listed for this step.
3. New starting compound: L-Tyrosine => Iminoglycine. Reaction R10246. No gene is listed for this step.
4. 1-Deoxy-D-xylulose 5-phosphate + Iminoglycine + Thiocarboxy-[sulfur-carrier protein] => 2-[(2R,5Z)-2-Carboxy-4-methylthiazol-5(2H)-ylidene]ethyl phosphate. 1-Deoxy-D-xylulose 5-phosphate + Iminoglycine + Thiocarboxy-[sulfur-carrier protein] <=> 2-[(2R,5Z)-2-Carboxy-4-methylthiazol-5(2H)-ylidene]ethyl phosphate + Sulfur-carrier protein + 2 H2O (R10247, EC 2.8.1.10). Catalysed by thiazole synthase: thiS (DM480_03440).
5. 2-[(2R,5Z)-2-Carboxy-4-methylthiazol-5(2H)-ylidene]ethyl phosphate => 2-(2-Carboxy-4-methylthiazol-5-yl)ethyl phosphate. Reaction R09977. No gene is listed for this step.
6. New starting compound: Aminoimidazole ribotide => 4-Amino-2-methyl-5-(phosphooxymethyl)pyrimidine. Aminoimidazole ribotide + S-Adenosyl-L-methionine <=> 4-Amino-2-methyl-5-(phosphooxymethyl)pyrimidine + 5'-Deoxyadenosine + L-Methionine + Formate + CO (R03472, EC 4.1.99.17). Catalysed by phosphomethylpyrimidine synthase: DM480_06095.
7. 4-Amino-2-methyl-5-(phosphooxymethyl)pyrimidine => 4-Amino-5-hydroxymethyl-2-methylpyrimidine diphosphate. ATP + 4-Amino-2-methyl-5-(phosphooxymethyl)pyrimidine <=> ADP + 4-Amino-5-hydroxymethyl-2-methylpyrimidine diphosphate (R04509, EC 2.7.4.7). Catalysed by hydroxymethylpyrimidine/phosphomethylpyrimidine kinase: thiD (DM480_07910).
8. 4-Amino-5-hydroxymethyl-2-methylpyrimidine diphosphate + 2-(2-Carboxy-4-methylthiazol-5-yl)ethyl phosphate => Thiamin monophosphate. 4-Amino-5-hydroxymethyl-2-methylpyrimidine diphosphate + 2-(2-Carboxy-4-methylthiazol-5-yl)ethyl phosphate <=> Thiamin monophosphate + Diphosphate + CO2 (R10712, EC 2.5.1.3). Catalysed by thiamine-phosphate pyrophosphorylase: DM480_06430, thiE (DM480_15785).
9. Thiamin monophosphate => Thiamin diphosphate. ATP + Thiamin monophosphate <=> ADP + Thiamin diphosphate (R00617, EC 2.7.4.16). Catalysed by thiamine-monophosphate kinase: thiL (DM480_05750).

Pyridoxal phosphate biosynthesis, erythrose-4P => pyridoxal-P (module M00124, partly present)
1. D-Erythrose 4-phosphate <=> 4-Phospho-D-erythronate. Reaction R01825. No gene is listed for this step.
2. 4-Phospho-D-erythronate <=> 2-Oxo-3-hydroxy-4-phosphobutanoate. Reaction R04210. No gene is listed for this step.
3. 2-Oxo-3-hydroxy-4-phosphobutanoate <=> O-Phospho-4-hydroxy-L-threonine. O-Phospho-4-hydroxy-L-threonine + 2-Oxoglutarate <=> 2-Oxo-3-hydroxy-4-phosphobutanoate + L-Glutamate (R05085, EC 2.6.1.52). Catalysed by phosphoserine aminotransferase: DM480_09250.
4. O-Phospho-4-hydroxy-L-threonine => 2-Amino-3-oxo-4-phosphonooxybutyrate. O-Phospho-4-hydroxy-L-threonine + NAD+ <=> 2-Amino-3-oxo-4-phosphonooxybutyrate + NADH + H+ (R05681, EC 1.1.1.262). Catalysed by 4-hydroxythreonine-4-phosphate dehydrogenase: DM480_14765.
5. 2-Amino-3-oxo-4-phosphonooxybutyrate => 3-Amino-2-oxopropyl phosphate. 2-Amino-3-oxo-4-phosphonooxybutyrate <=> 3-Amino-2-oxopropyl phosphate + CO2 (R07406, EC 1.1.1.262). Catalysed by 4-hydroxythreonine-4-phosphate dehydrogenase: DM480_14765.
6. 3-Amino-2-oxopropyl phosphate => Pyridoxine phosphate. 3-Amino-2-oxopropyl phosphate + 1-Deoxy-D-xylulose 5-phosphate <=> Pyridoxine phosphate + Orthophosphate + 2 H2O (R05838, EC 2.6.99.2). Catalysed by pyridoxine 5-phosphate synthase: DM480_05235.
7. Pyridoxine phosphate => Pyridoxal phosphate. Pyridoxine phosphate + Oxygen <=> Hydrogen peroxide + Pyridoxal phosphate (R00278, EC 1.4.3.5). Catalysed by pyridoxamine 5'-phosphate oxidase: pdxH (DM480_09315).

NAD biosynthesis, tryptophan => quinolinate => NAD (module M00912, partly present)
1. L-Tryptophan => L-Formylkynurenine. L-Tryptophan + Oxygen <=> L-Formylkynurenine (R00678, EC 1.13.11.11). Catalysed by tryptophan 2,3-dioxygenase: kynA (DM480_00295).
2. L-Formylkynurenine => L-Kynurenine. Reaction R01959. No gene is listed for this step.
3. L-Kynurenine => 3-Hydroxy-L-kynurenine. Reaction R01960. No gene is listed for this step.
4. 3-Hydroxy-L-kynurenine => 3-Hydroxyanthranilate. 3-Hydroxy-L-kynurenine + H2O <=> 3-Hydroxyanthranilate + L-Alanine (R02668, EC 3.7.1.3). Catalysed by kynureninase: kynU (DM480_00300).
5. 3-Hydroxyanthranilate => 2-Amino-3-carboxymuconate semialdehyde. Reaction R02665. No gene is listed for this step.
6. 2-Amino-3-carboxymuconate semialdehyde => Quinolinate. Quinolinate + H2O <=> 2-Amino-3-carboxymuconate semialdehyde (R04293). Non-enzymatic.
7. Quinolinate => Nicotinate D-ribonucleotide. Reaction R03348 (nadC), as in step 3 of module M00115.
8. Nicotinate D-ribonucleotide => Deamino-NAD+. Reaction R03005 (DM480_04410), as in step 4 of module M00115.
9. Deamino-NAD+ => NAD+. Reaction R00257 (DM480_13000), as in step 5 of module M00115.

C1-unit interconversion, prokaryotes (module M00140, partly present)
1. Tetrahydrofolate => 5,10-Methylenetetrahydrofolate. 5,10-Methylenetetrahydrofolate + Glycine + H2O <=> Tetrahydrofolate + L-Serine (R00945, EC 2.1.2.1). Catalysed by glycine hydroxymethyltransferase: glyA (DM480_04250).
2. 5,10-Methylenetetrahydrofolate <=> 5,10-Methenyltetrahydrofolate. 5,10-Methylenetetrahydrofolate + NADP+ <=> 5,10-Methenyltetrahydrofolate + NADPH (R01220, EC 1.5.1.5). Catalysed by methylenetetrahydrofolate dehydrogenase (NADP+) / methenyltetrahydrofolate cyclohydrolase: DM480_06045.
3. 5,10-Methenyltetrahydrofolate <=> 10-Formyltetrahydrofolate. 5,10-Methenyltetrahydrofolate + H2O <=> 10-Formyltetrahydrofolate + H+ (R01655, EC 3.5.4.9). Catalysed by methylenetetrahydrofolate dehydrogenase (NADP+) / methenyltetrahydrofolate cyclohydrolase: DM480_06045.
4. 10-Formyltetrahydrofolate => Tetrahydrofolate. Reaction R00943. No gene is listed for this step.

Pantothenate biosynthesis, valine/L-aspartate => pantothenate (module M00119, partly present)
1. L-Valine <=> 3-Methyl-2-oxobutanoic acid. L-Valine + 2-Oxoglutarate <=> 3-Methyl-2-oxobutanoic acid + L-Glutamate (R01214, EC 2.6.1.42). Catalysed by branched-chain amino acid aminotransferase: DM480_00345.
2. 3-Methyl-2-oxobutanoic acid => 2-Dehydropantoate. 5,10-Methylenetetrahydrofolate + 3-Methyl-2-oxobutanoic acid + H2O <=> Tetrahydrofolate + 2-Dehydropantoate (R01226, EC 2.1.2.11). Catalysed by 3-methyl-2-oxobutanoate hydroxymethyltransferase: panB (DM480_13015).
3. 2-Dehydropantoate => (R)-Pantoate. Reaction R02472. No gene is listed for this step.
4. New starting compound: L-Aspartate => beta-Alanine. Reaction R00489. No gene is listed for this step.
5. (R)-Pantoate + beta-Alanine => Pantothenate. ATP + (R)-Pantoate + beta-Alanine <=> AMP + Diphosphate + Pantothenate (R02473, EC 6.3.2.1). Catalysed by pantoate--beta-alanine ligase: DM480_04310.

Further reactions
- Hydrogenobyrinate a,c diamide => Cob(II)yrinate a,c diamide. Hydrogenobyrinate a,c diamide + Cobalt ion + ATP + H2O <=> Cob(II)yrinate a,c diamide + Orthophosphate + ADP + H+ (R05227, EC 6.6.1.2). Catalysed by cobaltochelatase CobS: cobS (DM480_05660); cobaltochelatase CobT: cobT (DM480_05645).
- Demethylmenaquinol => Menaquinol. Demethylmenaquinol + S-Adenosyl-L-methionine <=> Menaquinol + S-Adenosyl-L-homocysteine (R09736, EC 2.1.1.163). Catalysed by demethylmenaquinone methyltransferase / 2-methoxy-6-polyprenyl-1,4-benzoquinol methylase: ubiE.
- Cob(II)yrinate a,c diamide => Adenosyl cobyrinate a,c diamide. 2 ATP + 2 Cob(II)yrinate a,c diamide + [Reduced NADPH---hemoprotein reductase] <=> 2 Triphosphate + 2 Adenosyl cobyrinate a,c diamide + [Oxidized NADPH---hemoprotein reductase] (R12184, EC 2.5.1.17). Catalysed by cob(I)alamin adenosyltransferase: DM480_05980.
- Coproporphyrin III => Fe-coproporphyrin III. Fe-coproporphyrin III + 2 H+ <=> Coproporphyrin III + Fe2+ (R11329, EC 4.99.1.9). Catalysed by protoporphyrin/coproporphyrin ferrochelatase: DM480_08395.
- D-Fructose 6-phosphate => D-Mannose 6-phosphate. D-Mannose 6-phosphate <=> D-Fructose 6-phosphate (R00772, EC 5.3.1.8). Catalysed by mannose-6-phosphate isomerase: DM480_02800.
- Glycine => 5-Aminolevulinate. Succinyl-CoA + Glycine <=> 5-Aminolevulinate + CoA + CO2 (R00830, EC 2.3.1.37). Catalysed by 5-aminolevulinate synthase: hemA (DM480_04265).
- D-Glucose 1-phosphate => UDP-glucose. UTP + D-Glucose 1-phosphate <=> Diphosphate + UDP-glucose (R00289, EC 2.7.7.9). Catalysed by UTP--glucose-1-phosphate uridylyltransferase: galU (DM480_01595).
- UDP-glucose => UDP-glucuronate. UDP-glucose + H2O + 2 NAD+ <=> UDP-glucuronate + 2 NADH + 2 H+ (R00286, EC 1.1.1.22). Catalysed by UDPglucose 6-dehydrogenase: DM480_08155.
- beta-D-Glucuronoside => D-Glucuronate. H2O + beta-D-Glucuronoside <=> D-Glucuronate + Alcohol (R01478, EC 3.2.1.31). Catalysed by beta-glucuronidase: DM480_01810.
- 3-Aminopropanal => beta-Alanine. 3-Aminopropanal + NAD+ + H2O <=> beta-Alanine + NADH + H+ (R00904, EC 1.2.1.3). Catalysed by aldehyde dehydrogenase (NAD+): DM480_12270.
- 8-Amino-7-(carboxyamino)nonanoate => Dethiobiotin. 8-Amino-7-(carboxyamino)nonanoate + ATP <=> Dethiobiotin + ADP + Orthophosphate (R12934, EC 6.3.3.3). Catalysed by dethiobiotin synthetase: DM480_09510.
- Chorismate => 4-Amino-4-deoxychorismate. Chorismate + L-Glutamine <=> 4-Amino-4-deoxychorismate + L-Glutamate (R01716, EC 2.6.1.85). Catalysed by para-aminobenzoate synthetase / 4-amino-4-deoxychorismate lyase: pabB (DM480_07390).
- 4-Amino-4-deoxychorismate => 4-Aminobenzoate. 4-Amino-4-deoxychorismate <=> 4-Aminobenzoate + Pyruvate (R05553, EC 4.1.3.38). Catalysed by para-aminobenzoate synthetase / 4-amino-4-deoxychorismate lyase: pabB.
- Phylloquinone => Phylloquinol. Phylloquinone + NADH + H+ <=> Phylloquinol + NAD+ (R03816, EC 1.6.5.2). Catalysed by NAD(P)H dehydrogenase (quinone): DM480_16020; NAD(P)H dehydrogenase (quinone): DM480_02945.
- Heme => Heme O. Heme + H2O + trans,trans-Farnesyl diphosphate <=> Heme O + Diphosphate (R07411, EC 2.5.1.141). Catalysed by heme o synthase: DM480_05280.
- GTP => 7,8-Dihydroneopterin 3'-triphosphate. GTP + H2O <=> 7,8-Dihydroneopterin 3'-triphosphate + Formate (R00424, EC 3.5.4.16). Catalysed by GTP cyclohydrolase IA: folE.
- 4-Methyl-5-(2-phosphooxyethyl)thiazole + 4-Amino-5-hydroxymethyl-2-methylpyrimidine diphosphate => Thiamin monophosphate. 4-Amino-5-hydroxymethyl-2-methylpyrimidine diphosphate + 4-Methyl-5-(2-phosphooxyethyl)thiazole <=> Diphosphate + Thiamin monophosphate (R03223, EC 2.5.1.3). Catalysed by thiamine-phosphate pyrophosphorylase: DM480_06430, thiE.
- Menaquinone => Menaquinol. Menaquinone + H+ + NADH <=> Menaquinol + NAD+ (R02964, EC 1.6.5.2). Catalysed by NAD(P)H dehydrogenase (quinone): DM480_16020; NAD(P)H dehydrogenase (quinone): DM480_02945.
- NAD+ => NADP+. ATP + NAD+ <=> ADP + NADP+ (R00104, EC 2.7.1.23). Catalysed by NAD+ kinase: DM480_12415.
- Dihydrofolate <=> Folate. Dihydrofolate + NAD+ <=> Folate + NADH + H+ (R02235, EC 1.5.1.3). Catalysed by dihydrofolate reductase: DM480_09735.
- Folate => Tetrahydrofolate. Tetrahydrofolate + 2 NAD+ <=> Folate + 2 NADH + 2 H+ (R00937, EC 1.5.1.3). Catalysed by dihydrofolate reductase: DM480_09735.
- Tetrahydrofolate <=> THF-L-glutamate. ATP + Tetrahydrofolate + L-Glutamate <=> ADP + Orthophosphate + THF-L-glutamate (R00942, EC 6.3.2.17). Catalysed by dihydrofolate synthase / folylpolyglutamate synthase: DM480_15340.
- Folate => Tetrahydrofolate. Tetrahydrofolate + 2 NADP+ <=> Folate + 2 NADPH + 2 H+ (R00940, EC 1.5.1.3). Catalysed by dihydrofolate reductase: DM480_09735.
- Dihydrofolate <=> Folate. Dihydrofolate + NADP+ <=> Folate + NADPH + H+ (R02236, EC 1.5.1.3). Catalysed by dihydrofolate reductase: DM480_09735.
- UDP-glucuronate <=> UDP-D-galacturonate (R01385, EC 5.1.3.6). Catalysed by UDP-glucuronate 4-epimerase: DM480_02120.
- 4-Amino-5-hydroxymethyl-2-methylpyrimidine => 4-Amino-2-methyl-5-(phosphooxymethyl)pyrimidine. ATP + 4-Amino-5-hydroxymethyl-2-methylpyrimidine <=> ADP + 4-Amino-2-methyl-5-(phosphooxymethyl)pyrimidine (R03471, EC 2.7.1.49). Catalysed by hydroxymethylpyrimidine/phosphomethylpyrimidine kinase: thiD.
- Enzyme N6-(dihydrolipoyl)lysine <=> Enzyme N6-(lipoyl)lysine. Enzyme N6-(dihydrolipoyl)lysine + NAD+ <=> Enzyme N6-(lipoyl)lysine + NADH + H+ (R07618, EC 1.8.1.4). Catalysed by dihydrolipoyl dehydrogenase: lpdA (DM480_02875), lpdA (DM480_11240).
- L-Methionine => S-Adenosyl-L-methionine. Orthophosphate + Diphosphate + S-Adenosyl-L-methionine <=> ATP + L-Methionine + H2O (R00177, EC 2.5.1.6). Catalysed by S-adenosylmethionine synthetase: DM480_10550.
- Nicotinate => Nicotinate D-ribonucleotide. Nicotinate D-ribonucleotide + Diphosphate + ADP + Orthophosphate <=> Nicotinate + 5-Phospho-alpha-D-ribose 1-diphosphate + ATP + H2O + H+ (R01724, EC 6.3.4.21). Catalysed by nicotinate phosphoribosyltransferase: pncB (DM480_09525).
- Cob(I)alamin => Cobamide coenzyme. ATP + Cob(I)alamin <=> Triphosphate + Cobamide coenzyme (R01492, EC 2.5.1.17). Catalysed by cob(I)alamin adenosyltransferase: DM480_05980.
- 3-(4-Hydroxyphenyl)pyruvate => Homogentisate. 3-(4-Hydroxyphenyl)pyruvate + Oxygen <=> Homogentisate + CO2 (R02521, EC 1.13.11.27). Catalysed by 4-hydroxyphenylpyruvate dioxygenase: hppD (DM480_05360).
- L-Cysteine => [Enzyme]-S-sulfanylcysteine. [Enzyme]-cysteine + L-Cysteine <=> [Enzyme]-S-sulfanylcysteine + L-Alanine (R07460, EC 2.8.1.7). Catalysed by cysteine desulfurase: DM480_00835, DM480_00840.
- 7,8-Dihydrobiopterin => Tetrahydrobiopterin. Tetrahydrobiopterin + NADP+ <=> 7,8-Dihydrobiopterin + NADPH + H+ (R11765, EC 1.5.1.3). Catalysed by dihydrofolate reductase: DM480_09735.
- THF-polyglutamate <=> THF-polyglutamate. ATP + THF-polyglutamate(n) + L-Glutamate <=> ADP + Orthophosphate + THF-polyglutamate(n+1) (R04241, EC 6.3.2.17). Catalysed by dihydrofolate synthase / folylpolyglutamate synthase: DM480_15340.

Modules complete in this genome
- Tetrahydrofolate biosynthesis, GTP => THF (M00126)
- Adenine ribonucleotide biosynthesis, IMP => ADP,ATP (M00049)
- Pyrimidine ribonucleotide biosynthesis, UMP => UDP/UTP,CDP/CTP (M00052)
- NAD biosynthesis, aspartate => quinolinate => NAD (M00115)
- Glutathione biosynthesis, glutamate => glutathione (M00118)
- Coenzyme A biosynthesis, pantothenate => CoA (M00120)
- Biotin biosynthesis, pimeloyl-ACP/CoA => biotin (M00123)
- Lipoic acid biosynthesis, plants and bacteria, octanoyl-ACP => dihydrolipoyl-E2/H (M00881)
- Molybdenum cofactor biosynthesis, GTP => molybdenum cofactor (M00880)
